Atrazine degradation in Secundilactobacillus collinoides
Subsystem of Lactobacillus collinoides strain 237 (Tjmoutinho/Lactobacillus), a genome-scale metabolic model of Secundilactobacillus collinoides. It holds 4 reactions and 3 genes.
The model file names no subsystems; reactions are grouped by the subsystem or pathway that their identifiers have in BiGG, VMH, KEGG or MetaCyc, so a group may be only a fragment of its pathway.

- H2O + H+ + Cyromazine <=> NH3 + N-Cyclopropylammeline in the cytosol. rxn04779 (EC 3.5.4.-), encoded by 33960_._6_._peg_._2790.
- H2O + H+ + N-Cyclopropylammeline <=> NH3 + N-Cyclopropylammelide in the cytosol. rxn04780 (EC 3.5.4.-), encoded by 33960_._6_._peg_._2790.
- H2O + H+ + N-Cyclopropylammelide <=> Cyanuric acid + Cyclopropylamine in the cytosol. rxn04781 (EC 3.5.4.-), encoded by 33960_._6_._peg_._2790.
- H2O + Biuret <=> NH3 + Allophanate in the cytosol. biuret amidohydrolase (EC 3.5.1.84), encoded by 33960_._6_._peg_._1137 or 33960_._6_._peg_._264.

Genes: 33960_._6_._peg_._2790, 33960_._6_._peg_._1137, 33960_._6_._peg_._264